One subsystem of blankName (MetNetComp/sbml2escher), a genome-scale metabolic model of Homo sapiens: 38 reactions and 11 genes.

1. MAR03170, EC 1.3.8.7, 1.3.8.8, 1.3.8.9, 1.3.99.-
   FAD + heneicosanoyl-CoA => (2E)-heneicosenoyl-CoA + FADH2  (mitochondria)
   Genes: ACADVL or ACADL or ACADM or ACAD9

2. MAR03171, EC 4.2.1.17
   (2E)-heneicosenoyl-CoA + H2O => 3-hydroxyheneicosanoyl-CoA  (mitochondria)
   Genes: HADHA

3. MAR03172, EC 1.1.1.35, 1.1.1.211
   3-hydroxyheneicosanoyl-CoA + NAD+ => 3-oxoheneicosanoyl-CoA + H+ + NADH  (mitochondria)
   Genes: HSD17B10 and HADHA and HADH

4. MAR03173, EC 2.3.1.16, 1.1.1.211
   3-oxoheneicosanoyl-CoA + CoA => acetyl-CoA + nonadecanoyl-CoA  (mitochondria)
   Genes: HADHA and HADHB and ACAA2

5. MAR03174, EC 1.3.8.7, 1.3.8.8, 1.3.8.9, 1.3.99.-
   FAD + nonadecanoyl-CoA => (2E)-nonadecenoyl-CoA + FADH2  (mitochondria)
   Genes: ACADVL or ACADL or ACADM or ACAD9

6. MAR03175, EC 4.2.1.17
   (2E)-nonadecenoyl-CoA + H2O => 3-hydroxynonadecanoyl-CoA  (mitochondria)
   Genes: HADHA

7. MAR03176, EC 1.1.1.35, 1.1.1.211
   3-hydroxynonadecanoyl-CoA + NAD+ => 3-oxononadecanoyl-CoA + H+ + NADH  (mitochondria)
   Genes: HSD17B10 and HADHA and HADH

8. MAR03177, EC 2.3.1.16, 1.1.1.211
   3-oxononadecanoyl-CoA + CoA => acetyl-CoA + heptadecanoyl-CoA  (mitochondria)
   Genes: HADHA and HADHB and ACAA2

9. MAR03178, EC 1.3.8.7, 1.3.8.8, 1.3.8.9, 1.3.99.-
   FAD + heptadecanoyl-CoA => (2E)-heptadecenoyl-CoA + FADH2  (mitochondria)
   Genes: ACADVL or ACADL or ACADM or ACAD9

10. MAR03179, EC 4.2.1.17
   (2E)-heptadecenoyl-CoA + H2O => 3-hydroxyheptadecanoyl-CoA  (mitochondria)
   Genes: HADHA

11. MAR03180, EC 1.1.1.35, 1.1.1.211
   3-hydroxyheptadecanoyl-CoA + NAD+ => 3-oxoheptadecanoyl-CoA + H+ + NADH  (mitochondria)
   Genes: HSD17B10 and HADHA and HADH

12. MAR03181, EC 2.3.1.16, 1.1.1.211
   3-oxoheptadecanoyl-CoA + CoA => acetyl-CoA + pentadecanoyl-CoA  (mitochondria)
   Genes: HADHA and HADHB and ACAA2

13. MAR03182, EC 1.3.8.7, 1.3.8.8, 1.3.8.9, 1.3.99.-
   FAD + pentadecanoyl-CoA => (2E)-pentadecenoyl-CoA + FADH2  (mitochondria)
   Genes: ACADVL or ACADL or ACADM or ACAD9

14. MAR03183, EC 4.2.1.17
   (2E)-pentadecenoyl-CoA + H2O => 3-hydroxypentadecanoyl-CoA  (mitochondria)
   Genes: HADHA

15. MAR03184, EC 1.1.1.35, 1.1.1.211
   3-hydroxypentadecanoyl-CoA + NAD+ => 3-oxopentadecanoyl-CoA + H+ + NADH  (mitochondria)
   Genes: HSD17B10 and HADHA and HADH

16. MAR03185, EC 2.3.1.16, 1.1.1.211
   3-oxopentadecanoyl-CoA + CoA => acetyl-CoA + tridecanoyl-CoA  (mitochondria)
   Genes: HADHA and HADHB and ACAA2

17. MAR03186, EC 1.3.8.7, 1.3.8.8, 1.3.8.9, 1.3.99.-
   FAD + tridecanoyl-CoA => (2E)-tridecenoyl-CoA + FADH2  (mitochondria)
   Genes: ACADVL or ACADL or ACADM or ACAD9

18. MAR03187, EC 4.2.1.17
   (2E)-tridecenoyl-CoA + H2O => 3-hydroxytridecanoyl-CoA  (mitochondria)
   Genes: HADHA

19. MAR03188, EC 1.1.1.35, 1.1.1.211
   3-hydroxytridecanoyl-CoA + NAD+ => 3-oxotridecanoyl-CoA + H+ + NADH  (mitochondria)
   Genes: HSD17B10 and HADHA and HADH

20. MAR03189, EC 2.3.1.16, 1.1.1.211
   3-oxotridecanoyl-CoA + CoA => acetyl-CoA + undecanoyl-CoA  (mitochondria)
   Genes: HADHA and HADHB and ACAA2

21. MAR03190, EC 1.3.8.7, 1.3.99.-
   FAD + undecanoyl-CoA => (2E)-undecenoyl-CoA + FADH2  (mitochondria)
   Genes: ACADM or ACAD9

22. MAR03191, EC 4.2.1.17
   (2E)-undecenoyl-CoA + H2O => 3-hydroxyundecanoyl-CoA  (mitochondria)
   Genes: HADHA or ECHS1

23. MAR03192, EC 1.1.1.35, 1.1.1.211
   3-hydroxyundecanoyl-CoA + NAD+ => 3-oxoundecanoyl-CoA + H+ + NADH  (mitochondria)
   Genes: HSD17B10 and HADHA and HADH

24. MAR03193, EC 2.3.1.16, 1.1.1.211
   3-oxoundecanoyl-CoA + CoA => acetyl-CoA + nonanoyl-CoA  (mitochondria)
   Genes: HADHA and HADHB and ACAA2

25. MAR03194, EC 1.3.8.7, 1.3.99.-
   FAD + nonanoyl-CoA => (2E)-nonenoyl-CoA + FADH2  (mitochondria)
   Genes: ACADM or ACAD9

26. MAR03195, EC 4.2.1.17
   (2E)-nonenoyl-CoA + H2O => 3-hydroxynonanoyl-CoA  (mitochondria)
   Genes: HADHA or ECHS1

27. MAR03196, EC 1.1.1.35, 1.1.1.211
   3-hydroxynonanoyl-CoA + NAD+ => 3-oxononanoyl-CoA + H+ + NADH  (mitochondria)
   Genes: HSD17B10 and HADHA and HADH

28. MAR03197, EC 2.3.1.16, 1.1.1.211
   3-oxononanoyl-CoA + CoA => acetyl-CoA + heptanoyl-CoA  (mitochondria)
   Genes: HADHA and HADHB and ACAA2

29. MAR03198, EC 1.3.8.7, 1.3.99.-
   FAD + heptanoyl-CoA => (2E)-heptenoyl-CoA + FADH2  (mitochondria)
   Genes: ACADM or ACAD9

30. MAR03199, EC 4.2.1.17
   (2E)-heptenoyl-CoA + H2O => 3-hydroxyheptanoyl-CoA  (mitochondria)
   Genes: HADHA or ECHS1

31. MAR03200, EC 1.1.1.35, 1.1.1.211
   3-hydroxyheptanoyl-CoA + NAD+ => 3-oxoheptanoyl-CoA + H+ + NADH  (mitochondria)
   Genes: HSD17B10 and HADHA and HADH

32. MAR03201, EC 2.3.1.16, 1.1.1.211
   3-oxoheptanoyl-CoA + CoA => acetyl-CoA + pentanoyl-CoA  (mitochondria)
   Genes: HADHA and HADHB and ACAA2

33. MAR03202, EC 1.3.8.5
   FAD + pentanoyl-CoA => (2E)-pentenoyl-CoA + FADH2  (mitochondria)
   Genes: ACADSB

34. MAR03203, EC 4.2.1.17
   (2E)-pentenoyl-CoA + H2O => 3-hydroxypentanoyl-CoA  (mitochondria)
   Genes: ECHS1

35. MAR03204, EC 1.1.1.35, 1.1.1.211
   3-hydroxypentanoyl-CoA + NAD+ => 3-oxopentanoyl-CoA + H+ + NADH  (mitochondria)
   Genes: HSD17B10 and HADHA and HADH

36. acetyl-CoA:propanoyl-CoA 2-C-acetyltransferase, EC 2.3.1.16, 1.1.1.211
   3-oxopentanoyl-CoA + CoA => acetyl-CoA + propanoyl-CoA  (mitochondria)
   Genes: HADHA and HADHB and ACAA2

37. MAR03396
   (10Z)-heptadecenoyl-CoA + 7 CoA + 6 FAD + 7 H2O + 7 NAD+ => 7 acetyl-CoA + 6 FADH2 + 7 H+ + 7 NADH + propanoyl-CoA  (mitochondria)

38. MAR03397
   9-heptadecenoyl-CoA + 7 CoA + 6 FAD + 7 H2O + 7 NAD+ => 7 acetyl-CoA + 6 FADH2 + 7 H+ + 7 NADH + propanoyl-CoA  (mitochondria)

Subsystem: Beta oxidation of odd-chain fatty acids (mitochondrial)